AGORA2 Mobiluncus mulieris ATCC 35243: Cell wall biosynthesis
Organism: Mobiluncus mulieris ATCC 35243
35 reactions and 18 genes.
Reactions are grouped by the subsystem they have in other AGORA2 strains.

- N-Acetyl-beta-D-mannosaminyl-1,4-N-acetyl-D- glucosaminyldiphosphoundecaprenol + 45 CDPglycerol <=> 45 CMP + 45 H+ + Prenol-45n teichoic acid in the cytoplasm. CDP-glycerol polyglycerophosphate glycerophosphotransferase, no gene assigned.
- 45 D-alanine + 45 ATP + Prenol-45n teichoic acid => 45 AMP + 45 H2O + 45 Diphosphate + Prenol-45n teichoic acid-alanine substituted in the cytoplasm. D-alanine-polyphosphoribitol ligase, no gene assigned.
- Peptidoglycan polymer (n-1 subunits) + Prenol-45n teichoic acid-alanine substituted <=> glycerol teichoic acid (n=45), linked, D-ala substituted + Undecaprenyl phosphate in the cytoplasm. Teichoic acid D-alanine substituted export, encoded by HMPREF0577_RS02845 and unknown gene.
- UDP-N-acetyl-alpha-D-glucosamine(2-) + Undecaprenyl phosphate => UMP + Undecaprenyl diphospho N-acetyl-glucosamine in the cytoplasm. UDP-N-acetylglucosamine:undecaprenylphosphate N-acetylglucosamine -1-phosphate transferase (EC 2.7.8.33), encoded by HMPREF0577_RS00465.
- H2O + 30 UDP-N-acetyl-D-galactosamine(2-) + 30 UDPglucose <=> minor teichoic acid (acetylgalactosamine glucose phosphate, n=30) + 30 UDP + 30 UMP in the cytoplasm. Minor teichoic acid synthesis (n=30), no gene assigned.
- UDP-N-acetylmuramoyl-L-alanyl-gamma-D-glutamyl-L-lysyl-D-alanyl-D-alanine + Undecaprenyl phosphate => Undecaprenyl-diphospho-N-acetylmuramoyl-L-alanyl-gamma-D-glutamyl-L-lysyl-D-alanyl-D-alanine + UMP in the cytoplasm. phospho-N-acetylmuramoyl-pentapeptide-transferase (gamma-glutamate) (EC 2.7.8.13), encoded by HMPREF0577_RS03135.
- Undecaprenyl-diphospho-N-acetylmuramoyl-L-alanyl-gamma-D-glutamyl-L-lysyl-D-alanyl-D-alanine + UDP-N-acetyl-alpha-D-glucosamine(2-) => H+ + Undecaprenyl-diphospho-N-acetylmuramoyl-(N-acetylglucosamine)-L-alanyl-gamma-D-glutamyl-L-lysyl-D-alanyl-D-alanine + UDP in the cytoplasm. UDP-N-acetylglucosamine-N-acetylmuramyl-(pentapeptide)pyrophosphoryl-undecaprenol N-acetylglucosamine transferase (EC 2.4.1.227), encoded by HMPREF0577_RS03150.
- ATP + Ammonium + Undecaprenyl-diphospho-N-acetylmuramoyl-(N-acetylglucosamine)-L-alanyl-gamma-D-glutamyl-L-lysyl-D-alanyl-D-alanine => ADP + H+ + phosphate + Undecaprenyl-diphospho-N-acetylmuramoyl-(N-acetylglucosamine)-L-alanyl-D-isoglutaminyl-L-lysyl-D-alanyl-D-alanine in the cytoplasm. glutamine synthetase (uaaGgla) (EC 6.3.1.2), encoded by HMPREF0577_RS04565 or HMPREF0577_RS03565.
- Undecaprenyl phosphate + UDP-N-acetylmuramoyl-L-alanyl-D-glutamyl-meso-2,6-diaminopimeloyl-D-alanyl-D-alanine => Undecaprenyl-diphospho-N-acetylmuramoyl-L-alanyl-D-glutamyl-meso-2,6-diaminopimeloyl-D-alanyl-D-alanine + UMP in the cytoplasm. phospho-N-acetylmuramoyl-pentapeptide-transferase (meso-2,6-diaminopimelate) (EC 2.7.8.13), encoded by HMPREF0577_RS03135.
- UDP-N-acetyl-alpha-D-glucosamine(2-) + Undecaprenyl-diphospho-N-acetylmuramoyl-L-alanyl-D-glutamyl-meso-2,6-diaminopimeloyl-D-alanyl-D-alanine => H+ + Undecaprenyl-diphospho-N-acetylmuramoyl-(N-acetylglucosamine)-L-ala-D-glu-meso-2,6-diaminopimeloyl-D-ala-D-ala + UDP in the cytoplasm. UDP-N-acetylglucosamine-N-acetylmuramyl-(pentapeptide)pyrophosphoryl-undecaprenol N-acetylglucosamine transferase (EC 2.4.1.227), encoded by HMPREF0577_RS03150.
- ATP + Ammonium + Undecaprenyl-diphospho-N-acetylmuramoyl-(N-acetylglucosamine)-L-ala-D-glu-meso-2,6-diaminopimeloyl-D-ala-D-ala => ADP + H+ + phosphate + Undecaprenyl-diphospho-N-acetylmuramoyl-(N-acetylglucosamine)-L-alanyl-D-glutaminyl-meso-2,6-diaminopimeloyl-D-alanyl-D-alanine in the cytoplasm. glutamine synthetase (uaagmda) (EC 6.3.1.2), encoded by HMPREF0577_RS04565 or HMPREF0577_RS03565.
- Peptidoglycan polymer (n-1 subunits) + H+ + Undecaprenyl-diphospho-N-acetylmuramoyl-(N-acetylglucosamine)-L-ala-D-glu-meso-2,6-diaminopimeloyl-D-ala-D-ala => Peptidoglycan polymer (n subunits) + CO2 + Undecaprenyl diphosphate in the cytoplasm. Peptidoglycan subunit synthesis, encoded by HMPREF0577_RS08810 or HMPREF0577_RS09225.
- H2O + Undecaprenyl diphosphate => H+ + phosphate + Undecaprenyl phosphate in the cytoplasm. undecaprenyl-diphosphatase (EC 3.6.1.27), encoded by HMPREF0577_RS07965.
- Peptidoglycan polymer (n-1 subunits) + Prenol-45n teichoic acid-glucose substituted <=> glycerol teichoic acid (n=45), linked, glucose substituted + Undecaprenyl phosphate in the cytoplasm. Teichoic acid glucose substituted export, encoded by unknown gene and HMPREF0577_RS02845.
- Peptidoglycan polymer (n-1 subunits) + Prenol-45n teichoic acid <=> glycerol teichoic acid (n=45), linked, unsubstituted + Undecaprenyl phosphate in the cytoplasm. Teichoic acid unsubstituted export, encoded by HMPREF0577_RS02845 and unknown gene.
- Prenol-45n teichoic acid + 45 UDPglucose <=> 45 H+ + Prenol-45n teichoic acid-glucose substituted + 45 UDP in the cytoplasm. Polyglycerol-phosphate alpha-glucosyltransferase, no gene assigned.
- Acetyl-CoA + D-Glucosamine 1-phosphate => N-Acetyl-D-glucosamine 1-phosphate + CoA + H+ in the cytoplasm. glucosamine-1-phosphate N-acetyltransferase (EC 2.3.1.157), encoded by HMPREF0577_RS07890 and HMPREF0577_RS07890.
- ATP + Ammonium + Undecaprenyl-diphospho-N-acetylmuramoyl-(N-acetylglucosamine)-L-alanyl-D-glutamyl-L-lysyl-D-alanyl-D-alanine => ADP + H+ + phosphate + Undecaprenyl-diphospho-N-acetylmuramoyl-(N-acetylglucosamine)-L-alanyl-D-glutaminyl-L-lysyl-D-alanyl-D-alanine in the cytoplasm. glutamine synthetase (uaaAgld) (EC 6.3.1.2), encoded by HMPREF0577_RS03565 or HMPREF0577_RS04565.
- D-Glucosamine 1-phosphate <=> D-Glucosamine 6-phosphate in the cytoplasm. phosphoglucosamine mutase (EC 5.4.2.10), encoded by HMPREF0577_RS03440 or HMPREF0577_RS06945.
- dTDP-4-dehydro-6-deoxy-alpha-D-glucose(2-) => dTDP-4-dehydro-6-deoxy-L-mannose(2-) in the cytoplasm. DTDP-4-Dehydrorhamnose 3, 5-Epimerase (EC 5.1.3.13), encoded by HMPREF0577_RS02800.
- Myristoyllipoteichoic acid (n=24), linked, unsubstituted + 24 UDP-N-acetyl-alpha-D-glucosamine(2-) <=> 24 H+ + Myristoyllipoteichoic acid (n=24), linked, N-acetyl-D-glucosamine + 24 UDP in the cytoplasm. myristoyl-lipoteichoic acid synthesis (n=24), linked, N-acetylglucosamine substituted (EC 2.7.8.-), encoded by HMPREF0577_RS00465.
- Palmitoyllipoteichoic acid (n=24), linked, unsubstituted + 24 UDP-N-acetyl-alpha-D-glucosamine(2-) <=> 24 H+ + Palmitoyllipoteichoic acid (n=24), linked, N-acetyl-D-glucosamine + 24 UDP in the cytoplasm. palmitoyl-lipoteichoic acid synthesis (n=24), linked, N-acetylglucosamine substituted (EC 2.7.8.-), encoded by HMPREF0577_RS00465.
- Stearoyllipoteichoic acid (n=24), linked, unsubstituted + 24 UDP-N-acetyl-alpha-D-glucosamine(2-) <=> 24 H+ + Stearoyllipoteichoic acid (n=24), linked, N-acetyl-D-glucosamine + 24 UDP in the cytoplasm. stearoyl-lipoteichoic acid synthesis (n=24), linked, N-acetylglucosamine substituted (EC 2.7.8.-), encoded by HMPREF0577_RS00465.
- Anteisopentadecanoyllipoteichoic acid (n=24), linked, unsubstituted + 24 UDP-N-acetyl-alpha-D-glucosamine(2-) <=> Anteisopentadecanoyllipoteichoic acid (n=24), linked, N-acetyl-D-glucosamine + 24 H+ + 24 UDP in the cytoplasm. anteisopentadecanoyl-lipoteichoic acid synthesis (n=24), linked, N-acetylglucosamine substituted (EC 2.7.8.-), encoded by HMPREF0577_RS00465.
- Anteisoheptadecanoyllipoteichoic acid (n=24), linked, unsubstituted + 24 UDP-N-acetyl-alpha-D-glucosamine(2-) <=> Anteisoheptadecanoyllipoteichoic acid (n=24), linked, N-acetyl-D-glucosamine + 24 H+ + 24 UDP in the cytoplasm. anteisoheptadecanoyl-lipoteichoic acid synthesis (n=24), linked, N-acetylglucosamine substituted (EC 2.7.8.-), encoded by HMPREF0577_RS00465.
- Isotetradecanoyllipoteichoic acid (n=24), linked, unsubstituted + 24 UDP-N-acetyl-alpha-D-glucosamine(2-) <=> 24 H+ + Isotetradecanoyllipoteichoic acid (n=24), linked, N-acetyl-D-glucosamine + 24 UDP in the cytoplasm. isotetradecanoyl-lipoteichoic acid synthesis (n=24), linked, N-acetylglucosamine substituted (EC 2.7.8.-), encoded by HMPREF0577_RS00465.
- Isopentadecanoyllipoteichoic acid (n=24), linked, unsubstituted + 24 UDP-N-acetyl-alpha-D-glucosamine(2-) <=> 24 H+ + Isopentadecanoyllipoteichoic acid (n=24), linked, N-acetyl-D-glucosamine + 24 UDP in the cytoplasm. isopentadecanoyl-lipoteichoic acid synthesis (n=24), linked, N-acetylglucosamine substituted (EC 2.7.8.-), encoded by HMPREF0577_RS00465.
- Isohexadecanoyllipoteichoic acid (n=24), linked, unsubstituted + 24 UDP-N-acetyl-alpha-D-glucosamine(2-) <=> 24 H+ + Isohexadecanoyllipoteichoic acid (n=24), linked, N-acetyl-D-glucosamine + 24 UDP in the cytoplasm. isohexadecanoyl-lipoteichoic acid synthesis (n=24), linked, N-acetylglucosamine substituted (EC 2.7.8.-), encoded by HMPREF0577_RS00465.
- Isoheptadecanoyllipoteichoic acid (n=24), linked, unsubstituted + 24 UDP-N-acetyl-alpha-D-glucosamine(2-) <=> 24 H+ + Isoheptadecanoyllipoteichoic acid (n=24), linked, N-acetyl-D-glucosamine + 24 UDP in the cytoplasm. isoheptadecanoyl-lipoteichoic acid synthesis (n=24), linked, N-acetylglucosamine substituted (EC 2.7.8.-), encoded by HMPREF0577_RS00465.
- H+ + NADPH + UDP-N-acetyl-3-O-(1-carboxyvinyl)-D-glucosamine => NADP+ + UDP-N-acetylmuramate in the cytoplasm. UDP-N-acetylenolpyruvoylglucosamine reductase (EC 1.1.1.158), encoded by HMPREF0577_RS00330.
- L-alanine + ATP + UDP-N-acetylmuramate => ADP + H+ + phosphate + UDP-N-acetylmuramoyl-L-alanine in the cytoplasm. UDP-N-acetylmuramoyl-L-alanine synthetase (EC 6.3.2.8), encoded by HMPREF0577_RS03155.
- ATP + D-Glutamate + UDP-N-acetylmuramoyl-L-alanine => ADP + H+ + phosphate + UDP-N-acetylmuramoyl-L-alanyl-D-glutamate in the cytoplasm. UDP-N-acetylmuramoyl-L-alanyl-D-glutamate synthetase (EC 6.3.2.9), encoded by HMPREF0577_RS03140.
- meso-2,6-Diaminoheptanedioate + ATP + UDP-N-acetylmuramoyl-L-alanyl-D-glutamate => ADP + H+ + phosphate + UDP-N-acetylmuramoyl-L-alanyl-D-gamma-glutamyl-meso-2,6-diaminopimelate in the cytoplasm. UDP-N-acetylmuramoyl-L-alanyl-D-glutamyl-meso-2,6-diaminopimelate synthetase (EC 6.3.2.13), encoded by HMPREF0577_RS03125.
- D-Alanyl-D-alanine + ATP + UDP-N-acetylmuramoyl-L-alanyl-D-gamma-glutamyl-meso-2,6-diaminopimelate => ADP + H+ + phosphate + UDP-N-acetylmuramoyl-L-alanyl-D-glutamyl-meso-2,6-diaminopimeloyl-D-alanyl-D-alanine in the cytoplasm. UDP-N-acetylmuramoyl-L-alanyl-D-glutamyl-meso-2,6-diaminopimeloyl-D-alanyl-D-alanine synthetase (EC 6.3.2.15), no gene assigned.
- Farnesyl diphosphate + 8 Isopentenyl diphosphate => 8 Diphosphate + Undecaprenyl diphosphate in the cytoplasm. Undecaprenyl diphosphate synthase (EC 2.5.1.31), encoded by HMPREF0577_RS01910.